One subsystem of 0349f526-7816-4a7d-9967-1f75dd9ff00a (blhansen/GEM_method_review), a genome-scale metabolic model of an organism or community that the file does not name: 33 reactions and 7 genes.
The model file names no subsystems; reactions are grouped by the subsystem or pathway that their identifiers have in BiGG, VMH, KEGG or MetaCyc, so a group may be only a fragment of its pathway.

1. acgagbside hs intracellular transport
   alpha GalNAc globoside [cytoplasm] <=> alpha GalNAc globoside [Golgi apparatus]

2. blood group intracellular transport
   alpha-GalNAc-(1->3)-[alpha-Fuc-(1->2)]-beta-Gal-(1->3)-alpha-GalNAc-(1->3)-[alpha-Fuc-(1->2)]-beta-Gal-(1->4)-beta-GlcNAc-(1->3)-beta-Gal-(1->4)-beta-Glc-(1->1')-Cer [Golgi apparatus] <=> alpha-GalNAc-(1->3)-[alpha-Fuc-(1->2)]-beta-Gal-(1->3)-alpha-GalNAc-(1->3)-[alpha-Fuc-(1->2)]-beta-Gal-(1->4)-beta-GlcNAc-(1->3)-beta-Gal-(1->4)-beta-Glc-(1->1')-Cer [cytoplasm]

3. blood group intracellular transport
   Type IIIAb [Golgi apparatus] <=> Type IIIAb [cytoplasm]

4. ceramide transport protein
   D-glucosyl-N-acylsphingosine [cytoplasm] <=> D-glucosyl-N-acylsphingosine [Golgi apparatus]
   Genes: HGNC:2205

5. CMP-Sia Golgi transport via CMP antiport
   CMP(2-) [Golgi apparatus] + CMP-N-acetyl-beta-neuraminate(2-) [cytoplasm] <=> CMP(2-) [cytoplasm] + CMP-N-acetyl-beta-neuraminate(2-) [Golgi apparatus]
   Genes: HGNC:11021

6. F1alpha transport (from golgi to lysosome)
   F1alpha [Golgi apparatus] <=> F1alpha [lysosome]

7. blood group intracellular transport
   Lea glycolipid [Golgi apparatus] <=> Lea glycolipid [cytoplasm]

8. blood group intracellular transport
   alpha-D-GalNAc-(1->3)-[alpha-L-Fuc-(1->2)]-beta-D-Gal-(1->3)-[alpha-L-Fuc-(1->4)]-beta-D-GlcNAc-(1->3)-beta-D-Gal-(1->4)-beta-D-Glc-(1->1')-Cer [Golgi apparatus] <=> alpha-D-GalNAc-(1->3)-[alpha-L-Fuc-(1->2)]-beta-D-Gal-(1->3)-[alpha-L-Fuc-(1->4)]-beta-D-GlcNAc-(1->3)-beta-D-Gal-(1->4)-beta-D-Glc-(1->1')-Cer [cytoplasm]

9. blood group intracellular transport
   (Gal)4 (Glc)1 (GlcNAc)3 (LFuc)3 (Cer)1 [Golgi apparatus] <=> (Gal)4 (Glc)1 (GlcNAc)3 (LFuc)3 (Cer)1 [cytoplasm]

10. blood group intracellular transport
   Leb glycolipid [Golgi apparatus] <=> Leb glycolipid [cytoplasm]

11. blood group intracellular transport
   (Gal)3 (Glc)1 (GlcNAc)1 (LFuc)2 (Cer)1 [Golgi apparatus] <=> (Gal)3 (Glc)1 (GlcNAc)1 (LFuc)2 (Cer)1 [cytoplasm]

12. galacglcgalgbside hs intracellular transport
   Gal-GlcNAc-Gal globoside [cytoplasm] <=> Gal-GlcNAc-Gal globoside [Golgi apparatus]

13. blood group intracellular transport
   (Gal)3 (Glc)1 (GlcNAc)1 (LFuc)1 (Cer)1 [Golgi apparatus] <=> (Gal)3 (Glc)1 (GlcNAc)1 (LFuc)1 (Cer)1 [cytoplasm]

14. blood group intracellular transport
   (Gal)4 (Glc)1 (GlcNAc)2 (LFuc)1 (Cer)1 [Golgi apparatus] <=> (Gal)4 (Glc)1 (GlcNAc)2 (LFuc)1 (Cer)1 [cytoplasm]

15. blood group intracellular transport
   alpha-D-Gal-(1->3)-beta-D-Gal-(1->4)-[alpha-L-Fuc-(1->3)]-beta-D-GlcNAc-(1->3)-[alpha-D-Gal-(1->3)-beta-D-Gal-(1->4)-[alpha-L-Fuc-(1->3)]-beta-D-GlcNAc-(1->6)]-beta-D-Gal-(1->4)-beta-D-GlcNAc-(1->3)-beta-D-Gal-(1->4)-beta-D-Glc-(1<->1')-Cer [Golgi apparatus] <=> alpha-D-Gal-(1->3)-beta-D-Gal-(1->4)-[alpha-L-Fuc-(1->3)]-beta-D-GlcNAc-(1->3)-[alpha-D-Gal-(1->3)-beta-D-Gal-(1->4)-[alpha-L-Fuc-(1->3)]-beta-D-GlcNAc-(1->6)]-beta-D-Gal-(1->4)-beta-D-GlcNAc-(1->3)-beta-D-Gal-(1->4)-beta-D-Glc-(1<->1')-Cer [cytoplasm]

16. galgalgalthcrm hs intracellular transport
   Gal-Gal-Gal-Gal-Gal-Glc-Cer [cytoplasm] <=> Gal-Gal-Gal-Gal-Gal-Glc-Cer [Golgi apparatus]

17. galgluside hs intracellular transport
   beta-D-galactosyl-(1->4)-beta-D-glucosyl-(1<->1)-N-acylsphingosine [cytoplasm] <=> beta-D-galactosyl-(1->4)-beta-D-glucosyl-(1<->1)-N-acylsphingosine [Golgi apparatus]

18. galactocerebroside intracellular transport
   N-acyl-beta-D-galactosylsphingosine [cytoplasm] <=> N-acyl-beta-D-galactosylsphingosine [Golgi apparatus]

19. GDP intracellular transport
   GDP(3-) [cytoplasm] <=> GDP(3-) [Golgi apparatus]

20. glucose transport, Golgi apparatus
   D-glucopyranose [cytoplasm] <=> D-glucopyranose [Golgi apparatus]
   Genes: HGNC:11005

21. H2O transport, Golgi apparatus
   H2O [cytoplasm] <=> H2O [Golgi apparatus]

22. proton diffusion (Golgi)
   H+ [Golgi apparatus] <=> H+ [cytoplasm]

23. mannose efflux from Golgi apparatus
   D-mannose [Golgi apparatus] => D-mannose [cytoplasm]

24. 3-Phosphoadenylyl sufate Golgi transport
   3'-phosphonato-5'-adenylyl sulfate(4-) [cytoplasm] <=> 3'-phosphonato-5'-adenylyl sulfate(4-) [Golgi apparatus]
   Genes: HGNC:16872

25. adenosine 3,5-bisphosphate Golgi transport
   adenosine 3',5'-bismonophosphate(4-) [Golgi apparatus] => adenosine 3',5'-bismonophosphate(4-) [cytoplasm]

26. phosphate transport, Golgi apparatus
   phosphate [Golgi apparatus] => phosphate [cytoplasm]

27. Ser/Thr transport (from golgi to lysosome)
   protein-linked serine or threonine residue (O-glycosylation site) [Golgi apparatus] <=> protein-linked serine or threonine residue (O-glycosylation site) [lysosome]

28. sgalside hs intracellular transport
   sulfatide galactocerebroside [cytoplasm] <=> sulfatide galactocerebroside [Golgi apparatus]

29. UDP-Gal Golgi transport via CMP antiport
   UDP-D-galactose(2-) [cytoplasm] + UMP(2-) [Golgi apparatus] <=> UDP-D-galactose(2-) [Golgi apparatus] + UMP(2-) [cytoplasm]
   Genes: HGNC:11022

30. UDP-GalNAc Golgi transport via CMP antiport
   UDP-N-acetyl-D-galactosamine(2-) [cytoplasm] + UMP(2-) [Golgi apparatus] <=> UDP-N-acetyl-D-galactosamine(2-) [Golgi apparatus] + UMP(2-) [cytoplasm]
   Genes: HGNC:11022

31. UDP-GlcNAc Golgi transport via CMP antiport
   UDP-N-acetyl-alpha-D-glucosamine(2-) [cytoplasm] + UMP(2-) [Golgi apparatus] <=> UDP-N-acetyl-alpha-D-glucosamine(2-) [Golgi apparatus] + UMP(2-) [cytoplasm]
   Genes: HGNC:20799

32. GDPFuc Golgi transport via CMP antiport
   GDP-L-fucose(2-) [cytoplasm] + GMP(2-) [Golgi apparatus] <=> GDP-L-fucose(2-) [Golgi apparatus] + GMP(2-) [cytoplasm]
   Genes: HGNC:20197

33. GMP transport (Golgi)
   GMP(2-) [cytoplasm] <=> GMP(2-) [Golgi apparatus]

Subsystem: Transport, Golgi Apparatus